Lactobacillus plantarum strain Nizo2830 (Tjmoutinho/Lactobacillus): Histidine metabolism
Organism: Lactiplantibacillus plantarum
14 reactions and 14 genes.
The model file names no subsystems; reactions are grouped by the subsystem or pathway that their identifiers have in BiGG, VMH, KEGG or MetaCyc, so a group may be only a fragment of its pathway.

1. 5-Amino-2-oxopentanoate:2-oxoglutarate aminotransferase, EC 2.6.1.9
   2-Oxoglutarate + L-histidinol-phosphate <-> L-Glutamate + imidazole acetol-phosphate  (cytosol)
   Genes: 1590_._213_._peg_._1116

2. N-Formimino-L-glutamate formiminohydrolase, EC 3.5.3.8
   L-Glutamate + Formamide -> H2O + N-Formimino-L-glutamate  (cytosol)
   Genes: 1590_._213_._peg_._980

3. 5-Formiminotetrahydrofolate:L-glutamate N-formiminotransferase, EC 2.1.2.5
   L-Glutamate + 5-Formiminotetrahydrofolate <-> Tetrahydrofolate + N-Formimino-L-glutamate  (cytosol)
   Genes: 1590_._213_._peg_._249

4. 1-(5-phospho-D-ribosyl)-ATP:diphosphate phospho-alpha-D-ribosyl-transferase, EC 2.4.2.17
   ATP + PRPP -> PPi + H+ + Phosphoribosyl-ATP  (cytosol)
   Genes: 1590_._213_._peg_._1107

5. Phosphoribosyl-ATP pyrophosphohydrolase, EC 3.6.1.31
   H2O + Phosphoribosyl-ATP -> PPi + 2 H+ + Phosphoribosyl-AMP  (cytosol)
   Genes: 1590_._213_._peg_._1114 and 1590_._213_._peg_._1115

6. 1-(5-phospho-D-ribosyl)-AMP 1,6-hydrolase, EC 3.5.4.19
   H2O + Phosphoribosyl-AMP <-> phosphoribosylformiminoaicar-phosphate  (cytosol)
   Genes: 1590_._213_._peg_._1114 and 1590_._213_._peg_._1115

7. N-(5'-Phospho-D-ribosylformimino)-5-amino-1- (5''-phospho-D-ribosyl)-4-imidazolecarboxamide ketol-isomerase, EC 5.3.1.16
   H+ + phosphoribosylformiminoaicar-phosphate <-> phosphoribulosylformimino-AICAR-phosphate  (cytosol)
   Genes: 1590_._213_._peg_._1112

8. Imidazole-glycerol-3-phosphate synthase, EC 2.4.2.-, 4.1.3.-, 4.3.2.10
   L-Glutamine + phosphoribulosylformimino-AICAR-phosphate -> L-Glutamate + 2 H+ + D-erythro-imidazol-glycerol-phosphate + AICAR  (cytosol)
   Genes: 1590_._213_._peg_._1113

9. D-erythro-1-(Imidazol-4-yl)glycerol 3-phosphate hydro-lyase, EC 4.2.1.19
   D-erythro-imidazol-glycerol-phosphate -> H2O + imidazole acetol-phosphate  (cytosol)
   Genes: 1590_._213_._peg_._1110 or 1590_._213_._peg_._2324

10. L-Histidinol-phosphate phosphohydrolase, EC 3.1.3.15
   H2O + L-histidinol-phosphate -> Phosphate + L-Histidinol  (cytosol)
   Genes: 1590_._213_._peg_._1106

11. L-Histidinol:NAD+ oxidoreductase, EC 1.1.1.23
   NAD + L-Histidinol <-> NADH + H+ + L-Histidinal  (cytosol)
   Genes: 1590_._213_._peg_._1109 or 1590_._213_._peg_._1109

12. L-Histidinal:NAD+ oxidoreductase, EC 1.1.1.23
   H2O + NAD + L-Histidinal -> NADH + 2 H+ + L-Histidine  (cytosol)
   Genes: 1590_._213_._peg_._1109 or 1590_._213_._peg_._1109

13. beta-Alanyl-N(pai)-methyl-L-histidine hydrolase, EC 3.4.13.20, 3.4.13.5
   H2O + Anserine <-> beta-Alanine + 1-Methylhistidine  (cytosol)
   Genes: 1590_._213_._peg_._1295

14. N-Formyl-L-aspartate amidohydrolase, EC 3.5.1.15, 3.5.1.8
   H2O + N-Formyl-L-aspartate <-> L-Aspartate + Formate  (cytosol)
   Genes: 1590_._213_._peg_._1065

Genes: 1590_._213_._peg_._1116, 1590_._213_._peg_._1107, 1590_._213_._peg_._1106, 1590_._213_._peg_._1109, 1590_._213_._peg_._1114, 1590_._213_._peg_._1115, 1590_._213_._peg_._1295, 1590_._213_._peg_._1112, 1590_._213_._peg_._1065, 1590_._213_._peg_._1113, 1590_._213_._peg_._980, 1590_._213_._peg_._1110, 1590_._213_._peg_._2324, 1590_._213_._peg_._249